A KEGG organism pathway
Organism: Bacillus thuringiensis MC28 (Prokaryotes > Bacteria > Bacilli > Bacillus)
The steps and any description are KEGG's general ones. This genome's genes are matched to them by orthology.

Reactions:
  Chloroacetaldehyde => Chloroacetic acid. Chloroacetaldehyde + NAD+ + H2O <=> Chloroacetic acid + NADH + H+ (R05286, EC 1.2.1.3). Catalysed by aldehyde dehydrogenase (NAD+): MC28_0513, MC28_2020, MC28_2703.
  Chloroacetic acid => Glycolate. Chloroacetic acid + H2O <=> Glycolate + Hydrochloric acid (R05287, EC 3.8.1.2). Catalysed by 2-haloacid dehalogenase: MC28_2475, MC28_4641.
  trans-3-Chloro-2-propene-1-ol => trans-3-Chloroallyl aldehyde. trans-3-Chloro-2-propene-1-ol + NAD+ <=> trans-3-Chloroallyl aldehyde + NADH + H+ (R05233, EC 1.1.1.1). Catalysed by alcohol dehydrogenase: MC28_2655, MC28_1400; acetaldehyde dehydrogenase / alcohol dehydrogenase: MC28_3662, MC28_F046; alcohol dehydrogenase, propanol-preferring: MC28_1439.
  trans-3-Chloroallyl aldehyde => trans-3-Chloroacrylic acid. trans-3-Chloroallyl aldehyde + H2O <=> trans-3-Chloroacrylic acid + 2 H+ (R05237, EC 1.2.1.3). Catalysed by aldehyde dehydrogenase (NAD+): MC28_0513, MC28_2020, MC28_2703.
  cis-3-Chloro-2-propene-1-ol => cis-3-Chloroallyl aldehyde. cis-3-Chloro-2-propene-1-ol + NAD+ <=> cis-3-Chloroallyl aldehyde + NADH + H+ (R05234, EC 1.1.1.1). Catalysed by alcohol dehydrogenase: MC28_2655, MC28_1400; acetaldehyde dehydrogenase / alcohol dehydrogenase: MC28_3662, MC28_F046; alcohol dehydrogenase, propanol-preferring: MC28_1439.
  cis-3-Chloroallyl aldehyde => cis-3-Chloroacrylic acid. cis-3-Chloroallyl aldehyde + H2O <=> cis-3-Chloroacrylic acid + 2 H+ (R05238, EC 1.2.1.3). Catalysed by aldehyde dehydrogenase (NAD+): MC28_0513, MC28_2020, MC28_2703.

The pathway described above: Chloroalkane and chloroalkene degradation - Bacillus thuringiensis MC28
KEGG pathway btm00625
Class: Metabolism > Xenobiotics biodegradation and metabolism
